638849.22 (emmamglass/ProbioticsAndWomensHealth): Propanoate metabolism
Organism: Pyramidobacter piscolens
6 reactions and 11 genes.
The model file names no subsystems; reactions are grouped by the subsystem or pathway that their identifiers have in BiGG, VMH, KEGG or MetaCyc, so a group may be only a fragment of its pathway.
Identifiers like obj:EIO64_15965 are KEGG genes, often of other species, which seem to stand in for this genome's matching genes.

- 2-Oxobutyrate + CoA + 2 Oxidizedferredoxin <=> Propionyl-CoA + CO2 + H+ + 2 Reducedferredoxin in the cytosol. 2-oxobutanoate:ferredoxin 2-oxidoreductase (CoA-propanoylating) (EC 1.2.7.1, 1.2.7.2), encoded by obj:EIO64_15965 or ova:OBV_04860 or obj:EIO64_15955 or ova:OBV_04880.
- Propionate + ATP + CoA <=> ADP + Phosphate + Propionyl-CoA in the cytosol. Propanoate:CoA ligase (ADP-forming) (EC 6.2.1.13), encoded by kcr:Kcr_0115.
- CoA + 2-Oxobutyrate <=> Formate + Propionyl-CoA in the cytosol. 2-Oxobutanoate formate lyase (EC 2.3.1.-, 2.3.1.54), encoded by bpro:PMF13cell1_03525.
- Propionate + ATP <=> Propionyl phosphate + ADP in the cytosol. ATP:propanoate phosphotransferase (EC 2.7.2.1, 2.7.2.15), encoded by sbr:SY1_13130 or dar:Daro_2921.
- Acetate + Acetoacetyl-CoA <=> Acetyl-CoA + Acetoacetate in the cytosol. Acetoacetyl-CoA:acetate CoA-transferase (EC 2.8.3.-, 2.8.3.8), encoded by cpor:BED41_01550 or cpor:BED41_01555.
- Lactoyl-CoA <=> H2O + Acrylyl-CoA in the cytosol. Lactoyl-CoA hydro-lyase (EC 4.2.1.54), encoded by cbn:CbC4_1682.

Genes: obj:EIO64_15965, ova:OBV_04860, obj:EIO64_15955, ova:OBV_04880, sbr:SY1_13130, dar:Daro_2921, kcr:Kcr_0115, cpor:BED41_01550, cpor:BED41_01555, cbn:CbC4_1682, bpro:PMF13cell1_03525